Shewanella_baltica_S5_bc05_testmultiplegenomes (TheMEMOLab/SalmonMicrobialGenomeAtlas_SMGA): beta-Alanine metabolism
Organism: Shewanella baltica
4 reactions and 5 genes.
The model file names no subsystems; reactions are grouped by the subsystem or pathway that their identifiers have in BiGG, VMH, KEGG or MetaCyc, so a group may be only a fragment of its pathway.

1. 3 Oxopropanoate NAD plus oxidoreductase decarboxylating CoA acetylating (R_rxn00501), EC 1.2.1.18, 1.2.1.27
   Nicotinamide adenine dinucleotide + Coenzyme A + Malonate semialdehyde <-> CO2 + Nicotinamide adenine dinucleotide - reduced + Acetyl-CoA  (cytosol)
   Genes: Shewanella_baltica_S5_bc05__testmultiplegenomes.RAST.CDS.1518

2. L Alanine 3 oxopropanoate aminotransferase (R_rxn00656), EC 2.6.1.18
   L-Alanine + Malonate semialdehyde <-> Pyruvate + Beta-Alanine  (cytosol)
   Genes: Shewanella_baltica_S5_bc05__testmultiplegenomes.RAST.CDS.3341

3. 3 aminopropanal NAD plus oxidoreductase (R_rxn00653), EC 1.2.1.-, 1.2.1.19, 1.2.1.3
   2 H+ + Nicotinamide adenine dinucleotide - reduced + Beta-Alanine <-> H2O + Nicotinamide adenine dinucleotide + Beta-Aminopropion aldehyde  (cytosol)
   Genes: Shewanella_baltica_S5_bc05__testmultiplegenomes.RAST.CDS.4407 or Shewanella_baltica_S5_bc05__testmultiplegenomes.RAST.CDS.3492

4. Pantoate beta alanine ligase AMP forming (R_rxn01791), EC 6.3.2.1
   ATP + Beta-Alanine + pant_R -> 2 H+ + Diphosphate + AMP + pnto_R  (cytosol)
   Genes: Shewanella_baltica_S5_bc05__testmultiplegenomes.RAST.CDS.3668

Genes: Shewanella_baltica_S5_bc05__testmultiplegenomes.RAST.CDS.1518, Shewanella_baltica_S5_bc05__testmultiplegenomes.RAST.CDS.4407, Shewanella_baltica_S5_bc05__testmultiplegenomes.RAST.CDS.3492, Shewanella_baltica_S5_bc05__testmultiplegenomes.RAST.CDS.3341, Shewanella_baltica_S5_bc05__testmultiplegenomes.RAST.CDS.3668